Pathway: Metabolic pathways - Sphingomonas paucimobilis (part 6 of 8)
KEGG pathway spau01100
Organism: Sphingomonas paucimobilis (Prokaryotes > Bacteria > Alphaproteobacteria > Sphingomonas)
Genes are placed on KEGG's reference pathway by orthology. The organism may not use every step.

Further reactions:
Succinate semialdehyde <=> Succinate. Succinate semialdehyde + NADP+ + H2O <=> Succinate + NADPH + H+ (R00714, EC 1.2.1.16, 1.2.1.79). Catalysed by succinate-semialdehyde dehydrogenase / glutarate-semialdehyde dehydrogenase: DRN02_000925, DRN02_001735, DRN02_014175.
L-Ornithine <=> D-Ornithine (R00672, EC 5.1.1.10). Catalysed by amino-acid racemase: DRN02_004105.
L-Arogenate <=> L-Phenylalanine. L-Arogenate <=> L-Phenylalanine + H2O + CO2 (R00691, EC 4.2.1.51). Catalysed by prephenate dehydratase: DRN02_009435.
L-Ornithine <=> Putrescine. L-Ornithine <=> Putrescine + CO2 (R00670, EC 4.1.1.17). Catalysed by ornithine decarboxylase: DRN02_006615.
D-Arginine <=> 5-Guanidino-2-oxopentanoate. D-Arginine + Acceptor + H2O <=> 5-Guanidino-2-oxopentanoate + Ammonia + Reduced acceptor (R11018, EC 1.4.99.6). Catalysed by D-arginine dehydrogenase: DRN02_008610.
Thiosulfate <=> Tetrathionate. 2 Thiosulfate + 2 Ferricytochrome c <=> Tetrathionate + 2 Ferrocytochrome c (R00029, EC 1.8.2.2). Catalysed by thiosulfate dehydrogenase: DRN02_017405.
UDP-glucuronate <=> UDP-D-galacturonate (R01385, EC 5.1.3.6). Catalysed by UDP-glucuronate 4-epimerase: DRN02_002740.
Hexadecanoic acid <=> Palmitoyl-CoA. ATP + Hexadecanoic acid + CoA <=> AMP + Palmitoyl-CoA + Diphosphate (R01280, EC 6.2.1.3). Catalysed by long-chain-fatty-acid---CoA ligase: DRN02_006240, DRN02_010200.
Ubiquinone + NADH + H+ => Ubiquinol + NAD+. Ubiquinone + NADH + H+ + 4 H+ <=> Ubiquinol + NAD+ + 4 H+ (R11945, EC 7.1.1.2). Catalysed by NADH-quinone oxidoreductase subunit A: DRN02_005825; NADH-quinone oxidoreductase subunit B: DRN02_005820; NADH-quinone oxidoreductase subunit C: DRN02_005815; NADH-quinone oxidoreductase subunit D: DRN02_005810; NADH-quinone oxidoreductase subunit E: DRN02_005800; NADH-quinone oxidoreductase subunit F: nuoF (DRN02_005795); NADH-quinone oxidoreductase subunit G: DRN02_005790; NADH-quinone oxidoreductase subunit H: nuoH (DRN02_005785); NADH-quinone oxidoreductase subunit I: nuoI (DRN02_005780); NADH-quinone oxidoreductase subunit J: DRN02_005775; NADH-quinone oxidoreductase subunit K: nuoK (DRN02_005770); NADH-quinone oxidoreductase subunit L: DRN02_005765; NADH-quinone oxidoreductase subunit M: DRN02_005760; NADH-quinone oxidoreductase subunit N: nuoN (DRN02_005755).
D-Ribose 5-phosphate <=> 5-Phospho-alpha-D-ribose 1-diphosphate. ATP + D-Ribose 5-phosphate <=> AMP + 5-Phospho-alpha-D-ribose 1-diphosphate (R01049, EC 2.7.6.1). Catalysed by ribose-phosphate pyrophosphokinase: DRN02_013355.
2-Oxoadipate <=> Glutaryl-CoA. 2-Oxoadipate + CoA + NAD+ <=> Glutaryl-CoA + CO2 + NADH + H+ (R01933, EC 1.2.1.-). Catalysed by dihydrolipoyl dehydrogenase: lpdA; 2-oxoglutarate dehydrogenase E2 component (dihydrolipoamide succinyltransferase): odhB.
Malonyl-[acyl-carrier protein] + Hexadecanoyl-[acp] <=> 3-Oxostearoyl-[acp]. Hexadecanoyl-[acp] + Malonyl-[acyl-carrier protein] <=> 3-Oxostearoyl-[acp] + Acyl-carrier protein + CO2 (R07762, EC 2.3.1.179). Catalysed by 3-oxoacyl-[acyl-carrier-protein] synthase II: fabF.
3-Oxostearoyl-[acp] <=> (3R)-3-Hydroxyoctadecanoyl-[acyl-carrier protein]. 3-Oxostearoyl-[acp] + NADPH + H+ <=> (3R)-3-Hydroxyoctadecanoyl-[acyl-carrier protein] + NADP+ (R07763, EC 1.1.1.100). Catalysed by 3-oxoacyl-[acyl-carrier protein] reductase: fabG, DRN02_002605, DRN02_016110.
(3R)-3-Hydroxyoctadecanoyl-[acyl-carrier protein] <=> (2E)-Octadecenoyl-[acp]. (3R)-3-Hydroxyoctadecanoyl-[acyl-carrier protein] <=> (2E)-Octadecenoyl-[acp] + H2O (R07764, EC 2.3.1.-, 4.2.1.-). Catalysed by 3-hydroxyacyl-[acyl-carrier-protein] dehydratase: fabZ.
(2E)-Octadecenoyl-[acp] <=> Octadecanoyl-[acyl-carrier protein]. (2E)-Octadecenoyl-[acp] + NADH + H+ <=> Octadecanoyl-[acyl-carrier protein] + NAD+ (R07765, EC 1.3.1.9). Catalysed by enoyl-[acyl-carrier protein] reductase I: fabI; enoyl-[acyl-carrier protein] reductase II: DRN02_013935.
Retinol <=> Retinal. Retinol + NAD+ <=> Retinal + NADH + H+ (R02124, EC 1.1.1.1). Catalysed by S-(hydroxymethyl)glutathione dehydrogenase / alcohol dehydrogenase: DRN02_017570; alcohol dehydrogenase, propanol-preferring: adhP (DRN02_000945), adhP (DRN02_002490).
Links beta-Carotene and Zeaxanthin. beta-Carotene + 4 Reduced ferredoxin + 2 H+ + 2 Oxygen <=> Zeaxanthin + 4 Oxidized ferredoxin + 2 H2O (R09747, EC 1.14.15.24). Catalysed by beta-carotene 3-hydroxylase: DRN02_013365.
CoA <=> Acyl-carrier protein. CoA + Apo-[acyl-carrier protein] <=> Adenosine 3',5'-bisphosphate + Acyl-carrier protein (R01625, EC 2.7.8.7). Catalysed by holo-[acyl-carrier protein] synthase: DRN02_013880.
Pantetheine 4'-phosphate <=> Dephospho-CoA. Dephospho-CoA + H2O <=> Pantetheine 4'-phosphate + AMP (R03036, EC 3.6.1.9). Catalysed by nucleoside triphosphate diphosphatase: DRN02_003415.
Acetoacetyl-CoA <=> Acetoacetate. Succinyl-CoA + Acetoacetate <=> Succinate + Acetoacetyl-CoA (R00410, EC 2.8.3.5). Catalysed by 3-oxoacid CoA-transferase subunit A: DRN02_001155; 3-oxoacid CoA-transferase subunit B: DRN02_001165.
Acetoacetyl-CoA <=> (S)-3-Hydroxybutanoyl-CoA. (S)-3-Hydroxybutanoyl-CoA + NADP+ <=> Acetoacetyl-CoA + NADPH + H+ (R01976, EC 1.1.1.157). Catalysed by 3-hydroxybutyryl-CoA dehydrogenase: DRN02_010920, DRN02_013165.
(R)-3-Hydroxybutanoyl-CoA <=> Poly-beta-hydroxybutyrate. n (R)-3-Hydroxybutanoyl-CoA <=> Poly-beta-hydroxybutyrate + n CoA (R04254, EC 2.3.1.304). Catalysed by poly[(R)-3-hydroxyalkanoate] polymerase subunit PhaC: DRN02_010040, phaC (DRN02_013665).
Poly-beta-hydroxybutyrate <=> (R)-3-((R)-3-Hydroxybutanoyloxy)butanoate. Poly-beta-hydroxybutyrate + H2O <=> Poly[(R)-3-hydroxybutanoate]x + (R)-3-((R)-3-Hydroxybutanoyloxy)butanoate (R05118, EC 3.1.1.75). Catalysed by poly(3-hydroxybutyrate) depolymerase: phaZ (DRN02_008515).
Episterol <=> 5,7,24(28)-Ergostatrienol. Episterol + 2 Ferrocytochrome b5 + Oxygen + 2 H+ <=> 5,7,24(28)-Ergostatrienol + 2 Ferricytochrome b5 + 2 H2O (R07505). Catalysed by Delta7-sterol 5-desaturase: DRN02_014660.
Propanoyl-CoA <=> 2-Methylacetoacetyl-CoA. Propanoyl-CoA + Acetyl-CoA <=> CoA + 2-Methylacetoacetyl-CoA (R00927, EC 2.3.1.16). Catalysed by acetyl-CoA acyltransferase: DRN02_006235.
Propanoyl-CoA <=> Enzyme N6-(S-propyldihydrolipoyl)lysine. Propanoyl-CoA + Enzyme N6-(dihydrolipoyl)lysine <=> CoA + Enzyme N6-(S-propyldihydrolipoyl)lysine (R10998, EC 2.3.1.168). Catalysed by 2-oxoisovalerate dehydrogenase E2 component (dihydrolipoyl transacylase): DRN02_015650.
2,5-Dichloro-4-oxohex-2-enedioate <=> 2,5-Dichloro-carboxymethylenebut-2-en-4-olide. 2,5-Dichloro-carboxymethylenebut-2-en-4-olide + H2O <=> 2,5-Dichloro-4-oxohex-2-enedioate (R06835, EC 3.1.1.45). Catalysed by carboxymethylenebutenolidase: DRN02_010600, DRN02_013590.
L-Glutamate <=> L-Glutamine. L-Glutamine + H2O <=> L-Glutamate + Ammonia (R00256, EC 3.5.1.2, 6.3.5.5). Catalysed by glutaminase: DRN02_015105; carbamoyl-phosphate synthase large subunit: carB; carbamoyl-phosphate synthase small subunit: carA; phosphoribosylformylglycinamidine synthase subunit PurQ / glutaminase: purQ.
L-Glutamate <=> D-Glutamate (R00260, EC 5.1.1.3). Catalysed by glutamate racemase: DRN02_011480.
2-Oxoglutarate <=> L-Glutamate. 2 L-Glutamate + NADP+ <=> L-Glutamine + 2-Oxoglutarate + NADPH + H+ (R00114, EC 1.4.1.13). Catalysed by glutamate synthase (NADPH) large chain: gltB; glutamate synthase (NADPH) small chain: DRN02_012360.
L-Glutamate <=> (S)-1-Pyrroline-5-carboxylate. (S)-1-Pyrroline-5-carboxylate + NAD+ + 2 H2O <=> L-Glutamate + NADH + H+ (R00707, EC 1.2.1.88). Catalysed by RHH-type transcriptional regulator, proline utilization regulon repressor / proline dehydrogenase / delta 1-pyrroline-5-carboxylate dehydrogenase: DRN02_008505.
2-Oxoglutarate <=> L-Glutamate. L-Glutamate + NAD+ + H2O <=> 2-Oxoglutarate + Ammonia + NADH + H+ (R00243, EC 1.4.1.2). Catalysed by glutamate dehydrogenase: DRN02_014505.
(4R)-4-Hydroxy-2-oxoglutarate <=> L-erythro-4-Hydroxyglutamate. L-erythro-4-Hydroxyglutamate + 2-Oxoglutarate <=> (4R)-4-Hydroxy-2-oxoglutarate + L-Glutamate (R05052, EC 2.6.1.1). Catalysed by aspartate aminotransferase: DRN02_013750.
L-erythro-4-Hydroxyglutamate <=> L-1-Pyrroline-3-hydroxy-5-carboxylate. L-1-Pyrroline-3-hydroxy-5-carboxylate + NAD+ + 2 H2O <=> L-erythro-4-Hydroxyglutamate + NADH + H+ (R04444, EC 1.2.1.88). Catalysed by RHH-type transcriptional regulator, proline utilization regulon repressor / proline dehydrogenase / delta 1-pyrroline-5-carboxylate dehydrogenase: DRN02_008505.
L-erythro-4-Hydroxyglutamate <=> L-1-Pyrroline-3-hydroxy-5-carboxylate. L-1-Pyrroline-3-hydroxy-5-carboxylate + NADP+ + 2 H2O <=> L-erythro-4-Hydroxyglutamate + NADPH + H+ (R04445, EC 1.2.1.88). Catalysed by RHH-type transcriptional regulator, proline utilization regulon repressor / proline dehydrogenase / delta 1-pyrroline-5-carboxylate dehydrogenase: DRN02_008505.
L-erythro-4-Hydroxyglutamate <=> L-4-Hydroxyglutamate semialdehyde. L-erythro-4-Hydroxyglutamate + NADH + H+ <=> L-4-Hydroxyglutamate semialdehyde + NAD+ + H2O (R05051, EC 1.2.1.88). Catalysed by RHH-type transcriptional regulator, proline utilization regulon repressor / proline dehydrogenase / delta 1-pyrroline-5-carboxylate dehydrogenase: DRN02_008505.
Pyridoxine <=> Pyridoxine phosphate. ATP + Pyridoxine <=> ADP + Pyridoxine phosphate (R01909, EC 2.7.1.35). Catalysed by pyridoxine kinase: DRN02_004600.
Hydroxypyruvate <=> 2-Hydroxy-3-oxopropanoate (R01394, EC 5.3.1.22). Catalysed by hydroxypyruvate isomerase: DRN02_018075.
Glycine <=> L-Threonine. L-Threonine <=> Glycine + Acetaldehyde (R00751, EC 4.1.2.48). Catalysed by threonine aldolase: DRN02_012325, DRN02_014460.
alpha-Aminopropiononitrile <=> Alanine. alpha-Aminopropiononitrile + 2 H2O <=> Alanine + Ammonia (R03542, EC 3.5.5.1). Catalysed by nitrilase: DRN02_014265.
gamma-Amino-gamma-cyanobutanoate <=> Glutamate. gamma-Amino-gamma-cyanobutanoate + 2 H2O <=> Glutamate + Ammonia (R01887, EC 3.5.5.1). Catalysed by nitrilase: DRN02_014265.
Acetate <=> Acetyl adenylate. ATP + Acetate <=> Diphosphate + Acetyl adenylate (R00316, EC 6.2.1.1). Catalysed by acetyl-CoA synthetase: acs.
Acetyl adenylate <=> Acetyl-CoA. Acetyl adenylate + CoA <=> AMP + Acetyl-CoA (R00236, EC 6.2.1.1). Catalysed by acetyl-CoA synthetase: acs.
Acetaldehyde <=> Acetate. Acetaldehyde + NADP+ + H2O <=> Acetate + NADPH + H+ (R00711, EC 1.2.1.-). Catalysed by aldehyde dehydrogenase: DRN02_002485.
alpha-D-Ribose 1,2-cyclic phosphate 5-phosphate <=> D-Ribose 1,5-bisphosphate. alpha-D-Ribose 1,2-cyclic phosphate 5-phosphate + H2O <=> D-Ribose 1,5-bisphosphate (R10205, EC 3.1.4.55). Catalysed by phosphoribosyl 1,2-cyclic phosphate phosphodiesterase: DRN02_003365.
(R)-Lactate <=> Methylglyoxal. (R)-Lactate <=> Methylglyoxal + H2O (R09796, EC 4.2.1.130). Catalysed by D-lactate dehydratase / protein deglycase: hchA (DRN02_015890).
Acetyl phosphate <=> Acetate. Acetyl phosphate + H2O <=> Acetate + Orthophosphate (R00317, EC 3.6.1.7). Catalysed by acylphosphatase: DRN02_013385.
Pyruvate <=> Acetyl-CoA. Pyruvate + CoA + NAD+ <=> Acetyl-CoA + CO2 + NADH + H+ (R00209, EC 1.2.1.104). Catalysed by pyruvate dehydrogenase E1 component subunit alpha: pdhA (DRN02_004285); pyruvate dehydrogenase E1 component subunit beta: DRN02_004280; dihydrolipoyl dehydrogenase: lpdA; pyruvate dehydrogenase E2 component (dihydrolipoyllysine-residue acetyltransferase): DRN02_008220.
Pyruvate <=> L-Cysteine. L-Cysteine + H2O <=> Hydrogen sulfide + Pyruvate + Ammonia (R00782, EC 4.4.1.13, 4.4.1.28). Catalysed by cysteine-S-conjugate beta-lyase: metC; L-cysteine desulfidase: DRN02_001300.
L-Cystine <=> Thiocysteine. L-Cystine + H2O <=> Pyruvate + Ammonia + Thiocysteine (R02408, EC 4.4.1.13). Catalysed by cysteine-S-conjugate beta-lyase: metC.
L-Cysteate <=> 3-Sulfopyruvate. L-Cysteate + 2-Oxoglutarate <=> 3-Sulfopyruvate + L-Glutamate (R02433, EC 2.6.1.1). Catalysed by aspartate aminotransferase: DRN02_013750.
D-Alanine <=> D-Alanyl-D-alanine. ATP + 2 D-Alanine <=> ADP + Orthophosphate + D-Alanyl-D-alanine (R01150, EC 6.3.2.4). Catalysed by D-alanine-D-alanine ligase: DRN02_008065.
Pyruvate <=> Mercaptopyruvate. Mercaptopyruvate + Thioredoxin <=> Hydrogen sulfide + Pyruvate + Thioredoxin disulfide (R03105, EC 2.8.1.2). Catalysed by thiosulfate/3-mercaptopyruvate sulfurtransferase: DRN02_010380.
L-Cysteine <=> D-Cysteine (R00903, EC 5.1.1.10). Catalysed by amino-acid racemase: DRN02_004105.
Pyruvate <=> Acetate. Pyruvate + Ubiquinone + H2O <=> Acetate + Ubiquinol + CO2 (R03145, EC 1.2.5.1). Catalysed by pyruvate dehydrogenase (quinone): DRN02_011250.
3-Sulfinylpyruvate <=> 3-Sulfino-L-alanine. 3-Sulfino-L-alanine + 2-Oxoglutarate <=> 3-Sulfinylpyruvate + L-Glutamate (R02619, EC 2.6.1.1). Catalysed by aspartate aminotransferase: DRN02_013750.
L-Cysteine + [Enzyme]-cysteine <=> [Enzyme]-S-sulfanylcysteine. [Enzyme]-cysteine + L-Cysteine <=> [Enzyme]-S-sulfanylcysteine + L-Alanine (R07460, EC 2.8.1.7). Catalysed by cysteine desulfurase: DRN02_006565, DRN02_006570.
Mercaptopyruvate <=> L-Cysteine. L-Cysteine + 2-Oxoglutarate <=> Mercaptopyruvate + Glutamate (R00896, EC 2.6.1.1). Catalysed by aspartate aminotransferase: DRN02_013750.
Phosphoenolpyruvate <=> Pyruvate. Nucleoside triphosphate + Pyruvate <=> NDP + Phosphoenolpyruvate (R02320, EC 2.7.1.40). Catalysed by pyruvate kinase: pyk.
Oxaloacetate <=> L-Aspartate. L-Aspartate + H2O + Oxygen <=> Oxaloacetate + Ammonia + Hydrogen peroxide (R00357, EC 1.4.3.16). Catalysed by L-aspartate oxidase: DRN02_012705.
Glyoxylate <=> Glycolate. Glycolate + NAD+ <=> Glyoxylate + NADH + H+ (R00717, EC 1.1.1.26). Catalysed by glyoxylate reductase: DRN02_017415.
2-Oxoglutarate <=> Succinyl-CoA. 2-Oxoglutarate + CoA + NAD+ <=> Succinyl-CoA + CO2 + NADH + H+ (R08549, EC 1.2.1.105). Catalysed by 2-oxoglutarate dehydrogenase E1 component: DRN02_016255; dihydrolipoyl dehydrogenase: lpdA; 2-oxoglutarate dehydrogenase E2 component (dihydrolipoamide succinyltransferase): odhB.
D-Glutamate <=> D-Glutamine. D-Glutamine + H2O <=> D-Glutamate + Ammonia (R01579, EC 3.5.1.2). Catalysed by glutaminase: DRN02_015105; phosphoribosylformylglycinamidine synthase subunit PurQ / glutaminase: purQ.
L-Glutamine <=> D-Glutamine (R00579, EC 5.1.1.10). Catalysed by amino-acid racemase: DRN02_004105.
2-Methylprop-2-enoyl-CoA <=> (S)-3-Hydroxyisobutyryl-CoA. 2-Methylprop-2-enoyl-CoA + H2O <=> (S)-3-Hydroxyisobutyryl-CoA (R04224, EC 4.2.1.17). Catalysed by enoyl-CoA hydratase: DRN02_010065.
(S)-3-Hydroxyisobutyrate <=> (S)-Methylmalonate semialdehyde. (S)-3-Hydroxyisobutyrate + NAD+ <=> (S)-Methylmalonate semialdehyde + NADH + H+ (R05066, EC 1.1.1.31). Catalysed by 3-hydroxyisobutyrate dehydrogenase: mmsB (DRN02_010060).
(S)-Methylmalonate semialdehyde <=> Propanoyl-CoA. (S)-Methylmalonate semialdehyde + CoA + NAD+ <=> Propanoyl-CoA + CO2 + NADH + H+ (R00935, EC 1.2.1.27). Catalysed by malonate-semialdehyde dehydrogenase (acetylating) / methylmalonate-semialdehyde dehydrogenase: DRN02_010080.
2-Methylpropanoyl-CoA <=> [Dihydrolipoyllysine-residue (2-methylpropanoyl)transferase] S-(2-methylpropanoyl)dihydrolipoyllysine. 2-Methylpropanoyl-CoA + Enzyme N6-(dihydrolipoyl)lysine <=> CoA + [Dihydrolipoyllysine-residue (2-methylpropanoyl)transferase] S-(2-methylpropanoyl)dihydrolipoyllysine (R02662, EC 2.3.1.168). Catalysed by 2-oxoisovalerate dehydrogenase E2 component (dihydrolipoyl transacylase): DRN02_015650.
Phenylpyruvate <=> 2-Hydroxyphenylacetate. Phenylpyruvate + Oxygen <=> 2-Hydroxyphenylacetate + CO2 (R01372, EC 1.13.11.27). Catalysed by 4-hydroxyphenylpyruvate dioxygenase: hppD.
Phenylacetic acid <=> Phenylacetaldehyde. Phenylacetaldehyde + NAD+ + H2O <=> Phenylacetic acid + NADH + H+ (R02536, EC 1.2.1.39). Catalysed by phenylacetaldehyde dehydrogenase: DRN02_010895, DRN02_014190, DRN02_014320.
2,5-Dihydroxybenzoate <=> Maleylpyruvate. 2,5-Dihydroxybenzoate + Oxygen <=> Maleylpyruvate (R02656, EC 1.13.11.4). Catalysed by gentisate 1,2-dioxygenase: DRN02_014260.
L-Phenylalanine <=> 2-Phenylacetamide. L-Phenylalanine + Oxygen <=> 2-Phenylacetamide + CO2 (R00698, EC 1.11.1.21). Catalysed by catalase-peroxidase: katG (DRN02_000730), katG (DRN02_012865).
L-Phenylalanine <=> L-Tyrosine. Tetrahydrobiopterin + L-Phenylalanine + Oxygen <=> Dihydrobiopterin + L-Tyrosine + H2O (R01795, EC 1.14.16.1). Catalysed by phenylalanine-4-hydroxylase: DRN02_016220.
4-Hydroxyphenylacetaldehyde <=> 4-Hydroxyphenylacetate. 4-Hydroxyphenylacetaldehyde + NAD+ + H2O <=> 4-Hydroxyphenylacetate + NADH + H+ (R02695, EC 1.2.1.39). Catalysed by phenylacetaldehyde dehydrogenase: DRN02_010895, DRN02_014190, DRN02_014320.
Mandelonitrile <=> Prunasin. Prunasin + H2O <=> Mandelonitrile + D-Glucose (R02558, EC 3.2.1.21). Catalysed by beta-glucosidase: DRN02_002190, DRN02_004145, DRN02_006075, DRN02_015520; beta-glucosidase: DRN02_000470.
Prunasin <=> Amygdalin. Prunasin + D-Glucose <=> Amygdalin + H2O (R02985, EC 3.2.1.21). Catalysed by beta-glucosidase: DRN02_002190, DRN02_004145, DRN02_006075, DRN02_015520; beta-glucosidase: DRN02_000470.
Quercetin <=> Isoquercitrin. Isoquercitrin + H2O <=> Quercetin + beta-D-Glucose (R13065, EC 3.2.1.21). Catalysed by beta-glucosidase: DRN02_002190, DRN02_004145, DRN02_006075, DRN02_015520; beta-glucosidase: DRN02_000470.
4-Coumaryl alcohol <=> p-Hydroxyphenyl lignin (R04007, EC 1.11.1.21). Catalysed by catalase-peroxidase: katG.
Coniferyl alcohol <=> Guaiacyl lignin (R02596, EC 1.11.1.21). Catalysed by catalase-peroxidase: katG.
Sinapyl alcohol <=> Syringyl lignin (R03919, EC 1.11.1.21). Catalysed by catalase-peroxidase: katG.
Itaconate <=> Itaconyl-CoA. ATP + Itaconate + CoA <=> ADP + Orthophosphate + Itaconyl-CoA (R02404, EC 6.2.1.5). Catalysed by succinyl-CoA synthetase alpha subunit: sucD; succinyl-CoA synthetase beta subunit: DRN02_013370.
GTP <=> GMP. GTP + H2O <=> GMP + Diphosphate (R00426, EC 3.6.1.9). Catalysed by nucleoside triphosphate diphosphatase: DRN02_003415.
GTP <=> Guanosine 3'-diphosphate 5'-triphosphate. ATP + GTP <=> AMP + Guanosine 3'-diphosphate 5'-triphosphate (R00429, EC 2.7.6.5). Catalysed by GTP diphosphokinase / guanosine-3',5'-bis(diphosphate) 3'-diphosphatase: DRN02_012230.
Guanosine 3'-diphosphate 5'-triphosphate <=> Guanosine 3',5'-bis(diphosphate). Guanosine 3'-diphosphate 5'-triphosphate + H2O <=> Guanosine 3',5'-bis(diphosphate) + Orthophosphate (R03409, EC 3.6.1.11, 3.6.1.40). Catalysed by exopolyphosphatase / guanosine-5'-triphosphate,3'-diphosphate pyrophosphatase: DRN02_003500, DRN02_012615.
Guanosine 3',5'-bis(diphosphate) <=> GDP. Guanosine 3',5'-bis(diphosphate) + H2O <=> GDP + Diphosphate (R00336, EC 3.1.7.2). Catalysed by GTP diphosphokinase / guanosine-3',5'-bis(diphosphate) 3'-diphosphatase: DRN02_012230.
GDP <=> GTP. GTP + Pyruvate <=> GDP + Phosphoenolpyruvate (R00430, EC 2.7.1.40). Catalysed by pyruvate kinase: pyk.
Xanthosine 5'-phosphate <=> Xanthosine. Xanthosine 5'-phosphate + H2O <=> Xanthosine + Orthophosphate (R02719, EC 3.1.3.5). Catalysed by 5'/3'-nucleotidase: surE.
dGTP <=> dGMP. dGTP + H2O <=> dGMP + Diphosphate (R01855, EC 3.6.1.-). Catalysed by XTP/dITP diphosphohydrolase: rdgB (DRN02_008750).
dGTP <=> Deoxyguanosine. dGTP + H2O <=> Deoxyguanosine + Triphosphate (R01856, EC 3.1.5.1). Catalysed by dGTPase: DRN02_008035.
Deoxyguanosine <=> dGMP. dGMP + H2O <=> Deoxyguanosine + Orthophosphate (R01968, EC 3.1.3.5). Catalysed by 5'/3'-nucleotidase: surE.
Dihydrofolate <=> Folate. Dihydrofolate + NAD+ <=> Folate + NADH + H+ (R02235, EC 1.5.1.3). Catalysed by dihydrofolate reductase: DRN02_010440.
Folate <=> Tetrahydrofolate. Tetrahydrofolate + 2 NAD+ <=> Folate + 2 NADH + 2 H+ (R00937, EC 1.5.1.3). Catalysed by dihydrofolate reductase: DRN02_010440.
Tetrahydrofolate <=> 10-Formyltetrahydrofolate. 10-Formyltetrahydrofolate + H2O <=> Formate + Tetrahydrofolate (R00944, EC 3.5.1.10). Catalysed by formyltetrahydrofolate deformylase: purU (DRN02_000855), purU (DRN02_017585).
Folinic acid <=> 5,10-Methenyltetrahydrofolate. ATP + Folinic acid + H+ <=> ADP + Orthophosphate + 5,10-Methenyltetrahydrofolate (R02301, EC 6.3.3.2). Catalysed by 5-formyltetrahydrofolate cyclo-ligase: DRN02_005900.
Tetrahydrofolate <=> 10-Formyltetrahydrofolate. L-Methionyl-tRNA + 10-Formyltetrahydrofolate <=> Tetrahydrofolate + N-Formylmethionyl-tRNA (R03940, EC 2.1.2.9). Catalysed by methionyl-tRNA formyltransferase: DRN02_003660.
Tetrahydrofolate <=> 5,10-Methenyltetrahydrofolate. 5'-Phosphoribosylglycinamide + 5,10-Methenyltetrahydrofolate + H2O <=> 5'-Phosphoribosyl-N-formylglycinamide + Tetrahydrofolate (R04326, EC 2.1.2.2). Catalysed by phosphoribosylglycinamide formyltransferase 1: DRN02_003525.
Folate <=> Tetrahydrofolate. Tetrahydrofolate + 2 NADP+ <=> Folate + 2 NADPH + 2 H+ (R00940, EC 1.5.1.3). Catalysed by dihydrofolate reductase: DRN02_010440.
Dihydrofolate <=> Folate. Dihydrofolate + NADP+ <=> Folate + NADPH + H+ (R02236, EC 1.5.1.3). Catalysed by dihydrofolate reductase: DRN02_010440.
Thiosulfate <=> Sulfite. Thiosulfate + Cyanide ion <=> Sulfite + Thiocyanate (R01931, EC 2.8.1.1). Catalysed by thiosulfate/3-mercaptopyruvate sulfurtransferase: DRN02_010380.
AMP <=> Adenine. AMP + H2O <=> Adenine + D-Ribose 5-phosphate (R00182, EC 3.2.2.4). Catalysed by AMP nucleosidase: DRN02_005545.
Adenosine <=> Adenine. Adenosine + Orthophosphate <=> Adenine + alpha-D-Ribose 1-phosphate (R01561, EC 2.4.2.1). Catalysed by purine-nucleoside/S-methyl-5'-thioadenosine phosphorylase / adenosine deaminase: pgeF.
AMP <=> Adenine. AMP + Diphosphate <=> Adenine + 5-Phospho-alpha-D-ribose 1-diphosphate (R00190, EC 2.4.2.7). Catalysed by adenine phosphoribosyltransferase: DRN02_016580.
ATP <=> AMP. ATP + H2O <=> AMP + Diphosphate (R00087, EC 3.6.1.9). Catalysed by nucleoside triphosphate diphosphatase: DRN02_003415.
3',5'-Cyclic AMP <=> AMP. 3',5'-Cyclic AMP + H2O <=> AMP (R00191, EC 3.1.4.53). Catalysed by 3',5'-cyclic-AMP phosphodiesterase: DRN02_010620.
dATP <=> dADP. dATP + Pyruvate <=> dADP + Phosphoenolpyruvate (R01138, EC 2.7.1.40). Catalysed by pyruvate kinase: pyk.
dADP <=> dAMP. ATP + dAMP <=> ADP + dADP (R01547, EC 2.7.4.3). Catalysed by adenylate kinase: DRN02_009010.
dAMP <=> Deoxyadenosine. dAMP + H2O <=> Deoxyadenosine + Orthophosphate (R02088, EC 3.1.3.5). Catalysed by 5'/3'-nucleotidase: surE.
Methanesulfonic acid <=> Sulfite. Methanesulfonic acid + Reduced FMN + Oxygen <=> FMN + Sulfite + H2O + Formaldehyde (R10206, EC 1.14.14.34, 1.14.14.5). Catalysed by FMN reductase: DRN02_015955.
L-Methionine <=> Methanethiol. L-Methionine + H2O <=> Methanethiol + Ammonia + 2-Oxobutanoate (R00654, EC 4.4.1.11). Catalysed by methionine-gamma-lyase: DRN02_011895.
L-Methionine <=> L-Methionine S-oxide. L-Methionine + Thioredoxin disulfide + H2O <=> L-Methionine S-oxide + Thioredoxin (R02025, EC 1.8.4.14). Catalysed by L-methionine (R)-S-oxide reductase: DRN02_008240.
Cob(I)yrinate a,c diamide <=> Adenosyl cobyrinate a,c diamide. Cob(I)yrinate a,c diamide + ATP <=> Adenosyl cobyrinate a,c diamide + Triphosphate (R05220, EC 2.5.1.17). Catalysed by cob(I)alamin adenosyltransferase: DRN02_014585; cob(I)alamin adenosyltransferase: cobO.
1-(5'-Phosphoribosyl)-5-amino-4-imidazolecarboxamide <=> 5-Amino-4-imidazolecarboxyamide. 1-(5'-Phosphoribosyl)-5-amino-4-imidazolecarboxamide + Diphosphate <=> 5-Amino-4-imidazolecarboxyamide + 5-Phospho-alpha-D-ribose 1-diphosphate (R04378, EC 2.4.2.7). Catalysed by adenine phosphoribosyltransferase: DRN02_016580.
Dimethylallyl diphosphate <=> tRNA containing 6-isopentenyladenosine. Dimethylallyl diphosphate + tRNA adenine <=> Diphosphate + tRNA containing 6-isopentenyladenosine (R01122, EC 2.5.1.75). Catalysed by tRNA dimethylallyltransferase: miaA (DRN02_017645).
3-Methyl-2-oxobutanoic acid <=> L-Valine. L-Valine + H2O + NAD+ <=> 3-Methyl-2-oxobutanoic acid + Ammonia + NADH + H+ (R01434, EC 1.4.1.9). Catalysed by leucine dehydrogenase: DRN02_009905, DRN02_017880.
3-Methyl-2-oxobutanoic acid <=> [Dihydrolipoyllysine-residue (2-methylpropanoyl)transferase] S-(2-methylpropanoyl)dihydrolipoyllysine. 3-Methyl-2-oxobutanoic acid + Enzyme N6-(lipoyl)lysine <=> [Dihydrolipoyllysine-residue (2-methylpropanoyl)transferase] S-(2-methylpropanoyl)dihydrolipoyllysine + CO2 (R01701, EC 1.2.4.4). Catalysed by 2-oxoisovalerate dehydrogenase E1 component subunit alpha: DRN02_015640; 2-oxoisovalerate dehydrogenase E1 component subunit beta: DRN02_015645.
2-Oxobutanoate <=> 2-(alpha-Hydroxypropyl)thiamine diphosphate. 2-Oxobutanoate + Thiamin diphosphate <=> 2-(alpha-Hydroxypropyl)thiamine diphosphate + CO2 (R10996, EC 1.2.4.4). Catalysed by 2-oxoisovalerate dehydrogenase E1 component subunit alpha: DRN02_015640; 2-oxoisovalerate dehydrogenase E1 component subunit beta: DRN02_015645.
2-(alpha-Hydroxypropyl)thiamine diphosphate <=> Enzyme N6-(S-propyldihydrolipoyl)lysine. 2-(alpha-Hydroxypropyl)thiamine diphosphate + Enzyme N6-(lipoyl)lysine <=> Enzyme N6-(S-propyldihydrolipoyl)lysine + Thiamin diphosphate (R10997, EC 1.2.4.4). Catalysed by 2-oxoisovalerate dehydrogenase E1 component subunit alpha: DRN02_015640; 2-oxoisovalerate dehydrogenase E1 component subunit beta: DRN02_015645.
(S)-3-Methyl-2-oxopentanoic acid <=> L-Isoleucine. L-Isoleucine + NAD+ + H2O <=> (S)-3-Methyl-2-oxopentanoic acid + Ammonia + NADH + H+ (R02196, EC 1.4.1.9). Catalysed by leucine dehydrogenase: DRN02_009905, DRN02_017880.
(S)-3-Methyl-2-oxopentanoic acid <=> [Dihydrolipoyllysine-residue (2-methylpropanoyl)transferase] S-(2-methylbutanoyl)dihydrolipoyllysine. (S)-3-Methyl-2-oxopentanoic acid + Enzyme N6-(lipoyl)lysine <=> [Dihydrolipoyllysine-residue (2-methylpropanoyl)transferase] S-(2-methylbutanoyl)dihydrolipoyllysine + CO2 (R04225, EC 1.2.4.4). Catalysed by 2-oxoisovalerate dehydrogenase E1 component subunit alpha: DRN02_015640; 2-oxoisovalerate dehydrogenase E1 component subunit beta: DRN02_015645.
(S)-2-Methylbutanoyl-CoA <=> [Dihydrolipoyllysine-residue (2-methylpropanoyl)transferase] S-(2-methylbutanoyl)dihydrolipoyllysine. (S)-2-Methylbutanoyl-CoA + Enzyme N6-(dihydrolipoyl)lysine <=> CoA + [Dihydrolipoyllysine-residue (2-methylpropanoyl)transferase] S-(2-methylbutanoyl)dihydrolipoyllysine (R03174, EC 2.3.1.168). Catalysed by 2-oxoisovalerate dehydrogenase E2 component (dihydrolipoyl transacylase): DRN02_015650.
alpha-D-Glucose <=> D-Fructose (R00878, EC 5.3.1.5). Catalysed by xylose isomerase: xylA (DRN02_002215).
D-Fructose <=> D-Fructose 6-phosphate. ATP + D-Fructose <=> ADP + D-Fructose 6-phosphate (R00760, EC 2.7.1.4). Catalysed by fructokinase: DRN02_017005.
D-Fructose 1-phosphate <=> Glycerone phosphate. D-Fructose 1-phosphate <=> Glycerone phosphate + D-Glyceraldehyde (R02568, EC 4.1.2.13). Catalysed by fructose-bisphosphate aldolase, class I: DRN02_005855.
D-Fructose 1-phosphate <=> D-Fructose 1,6-bisphosphate. ATP + D-Fructose 1-phosphate <=> ADP + D-Fructose 1,6-bisphosphate (R13203, EC 2.7.1.56). Catalysed by 1-phosphofructokinase: pfkB (DRN02_017155).
D-Mannose <=> D-Mannose 6-phosphate. Protein N(pi)-phospho-L-histidine + D-Mannose <=> Protein histidine + D-Mannose 6-phosphate (R02630, EC 2.7.1.191). Catalysed by mannose PTS system EIIA component: DRN02_003630.
D-Fructose <=> D-Fructose 1-phosphate. Protein N(pi)-phospho-L-histidine + D-Fructose <=> Protein histidine + D-Fructose 1-phosphate (R03232, EC 2.7.1.202). Catalysed by fructose PTS system EIIBC or EIIC component: DRN02_017150.
alpha-D-Glucose <=> beta-D-Glucose (R01602, EC 5.1.3.3). Catalysed by aldose 1-epimerase: DRN02_015770.
beta-D-Glucose <=> beta-D-Glucose 6-phosphate. ATP + beta-D-Glucose <=> ADP + beta-D-Glucose 6-phosphate (R01600, EC 2.7.1.2). Catalysed by glucokinase: glk.
